# Cardiolipin Biosynthesis CL(14:0/i-15:0/i-16:0/24:0) (SMP0203490)

Organism: Homo sapiens
Category: Metabolic

## Summary
Cardiolipin (CL) is an important component of the inner mitochondrial membrane where it constitutes about 20% of the total lipid composition. It is essential for the optimal function of numerous enzymes that are involved in mitochondrial energy metabolism (Wikipedia). Cardiolipin biosynthesis occurs mainly in the mitochondria, but there also exists an alternative synthesis route for CDP-diacylglycerol that takes place in the endoplasmic reticulum. This second route may supplement this pathway. All membrane-localized enzymes are coloured dark green in the image. First, dihydroxyacetone phosphate (or glycerone phosphate) from glycolysis is used by the cytosolic enzyme glycerol-3-phosphate dehydrogenase [NAD(+)] to synthesize sn-glycerol 3-phosphate. Second, the mitochondrial outer membrane enzyme glycerol-3-phosphate acyltransferase esterifies an acyl-group to the sn-1 position of sn-glycerol 3-phosphate to form 1-acyl-sn-glycerol 3-phosphate (lysophosphatidic acid or LPA). Third, the enzyme 1-acyl-sn-glycerol-3-phosphate acyltransferase converts LPA into phosphatidic acid (PA or 1,2-diacyl-sn-glycerol 3-phosphate) by esterifying an acyl-group to the sn-2 position of the glycerol backbone. PA is then transferred to the inner mitochondrial membrane to continue cardiolipin synthesis. Fourth, magnesium-dependent phosphatidate cytidylyltransferase catalyzes the conversion of PA into CDP-diacylglycerol. Fifth, CDP-diacylglycerol--glycerol-3-phosphate 3-phosphatidyltransferase synthesizes phosphatidylglycerophosphate (PGP). Sixth, phosphatidylglycerophosphatase and protein-tyrosine phosphatase dephosphorylates PGP to form phosphatidylglycerol (PG). Last, cardiolipin synthase catalyzes the synthesis of cardiolipin by transferring a phosphatidyl group from a second CDP-diacylglycerol to PG. It requires a divalent metal cation cofactor.

## References
PMID 16678169, PMID 21173190, PMID 22409430, PMID 16460752, PMID 24549054, PMID 7772607, PMID 14702039, PMID 17974005